MetaCyc:guanosine ribonucleotides de novo biosynthesis in an organism or community that the file does not name
Subsystem of Model Exported from COBRA Toolbox (emilpaulitz/PCM), a genome-scale metabolic model of an organism or community that the file does not name. It holds 6 reactions and 2 genes.

1. ATP:GDP phosphotransferase (R00330), EC 2.7.4.6
   Adenosine 5-triphosphate + Guanosine diphosphate + 0.00284732 prot_G01229 -> Adenosine 5-diphosphate + Guanosine triphosphate  (chloroplast)
   Genes: ATAre_2_5G61400

2. ATP:GMP phosphotransferase (reversible) (R00332_REV), EC 2.7.4.8
   Adenosine 5-diphosphate + 2 H+, proton + Guanosine diphosphate + 0.126103 prot_Q94JM2 -> Adenosine 5-triphosphate + GMP  (chloroplast)
   Genes: At3g06200
   Note: Imported from aragem model, gpr from Uniprot

3. ATP:GMP phosphotransferase (R00332), EC 2.7.4.8
   Adenosine 5-triphosphate + GMP + 0.126103 prot_Q94JM2 -> Adenosine 5-diphosphate + 2 H+, proton + Guanosine diphosphate  (chloroplast)
   Genes: At3g06200
   Note: Imported from aragem model, gpr from Uniprot

4. IMP:NAD+ oxidoreductase (R01130), EC 1.1.1.205
   H2O, water + H+, proton + Inosine 5-Monophosphate + Nicotinamide adenine dinucleotide + 0.448082 prot_standard -> Nicotinamide adenine dinucleotide - reduced + Xanthosine 5'-phosphate  (chloroplast)
   Note: Evidence and GPR from Uniprot or BRENDA

5. IMP:NAD+ oxidoreductase (reversible) (R01130_REV), EC 1.1.1.205
   Nicotinamide adenine dinucleotide - reduced + Xanthosine 5'-phosphate + 0.448082 prot_standard -> H2O, water + H+, proton + Inosine 5-Monophosphate + Nicotinamide adenine dinucleotide  (chloroplast)
   Note: Evidence and GPR from Uniprot or BRENDA

6. xanthosine-5'-phosphate:L-glutamine amido-ligase (AMP-forming) (R01231), EC 6.3.5.2
   H2O, water + Adenosine 5-triphosphate + Glutamine + Xanthosine 5'-phosphate + 0.448082 prot_standard -> Adenosine 5-monophosphate + Diphosphate, Pyrophosphate + Glutamate + 2 H+, proton + GMP  (chloroplast)
   Note: Evidence and GPR from Uniprot or BRENDA

Genes: ATAre_2_5G61400, At3g06200